Fatty acid synthesis in Staphylococcus aureus M0351
Subsystem of AGORA2 Staphylococcus aureus M0351, a genome-scale metabolic model of Staphylococcus aureus M0351, version 2.01. It holds 124 reactions and 11 genes.

- 2-methylpropionyl-ACP,isobutyryl-ACP + proton + Malonyl-[acyl-carrier protein] → 4-methyl-3-oxo-pentanoyl-ACP + acyl carrier protein + Carbon dioxide in the cytosol. 2-methylpropionyl-ACPmalonyl-[acyl-carrier-protein] C-acyltransferase (decarboxylating) (EC 2.3.1.41), encoded by UGW_RS08765 and UGW_RS08760. MetaNetX MNXR47568.
- 4-methyl-3-oxo-pentanoyl-ACP + proton + Nicotinamide adenine dinucleotide phosphate - reduced ⇌ 4-methyl-3-hydroxy-pentanoyl-ACP + Nicotinamide adenine dinucleotide phosphate in the cytosol. 4-methyl-3-oxo-pentanoyl-ACPNADP+ oxidoreductase (EC 1.1.1.100), encoded by UGW_RS09975. MetaNetX MNXR27684.
- 3-methylbutanoyl-ACP,isovaleryl-ACP + proton + Malonyl-[acyl-carrier protein] → 5-methyl-3-oxo-hexanoyl-ACP + acyl carrier protein + Carbon dioxide in the cytosol. 3-methylbutanoyl-ACPmalonyl-[acyl-carrier-protein] C-acyltransferase (decarboxylating) (EC 2.3.1.41), encoded by UGW_RS08760 and UGW_RS08765. MetaNetX MNXR47561.
- 5-methyl-3-oxo-hexanoyl-ACP + proton + Nicotinamide adenine dinucleotide phosphate - reduced ⇌ 5-methyl-3-hydroxy-hexanoyl-ACP + Nicotinamide adenine dinucleotide phosphate in the cytosol. 5-methyl-3-oxo-hexanoyl-ACPNADP+ oxidoreductase (EC 1.1.1.100), encoded by UGW_RS09975. MetaNetX MNXR27659.
- 5-methyl-3-hydroxy-hexanoyl-ACP → 5-methyl-trans-hex-2-enoyl-ACP + Water in the cytosol. 5-methyl-3-hydroxy-hexanoyl-ACP hydro-lyase (EC 4.2.1.59), no gene assigned. MetaNetX MNXR27660.
- 5-methyl-trans-hex-2-enoyl-ACP + proton + Nicotinamide adenine dinucleotide - reduced → 5-methyl-hexanoyl-ACP + Nicotinamide adenine dinucleotide in the cytosol. 5-methyl-trans-hex-2-enoyl-ACPNAD+ oxidoreductase (A-specific) (EC 1.3.1.9), encoded by UGW_RS08895. MetaNetX MNXR27713.
- 5-methyl-hexanoyl-ACP + proton + Malonyl-[acyl-carrier protein] → 7-methyl-3-oxo-octanoyl-ACP + acyl carrier protein + Carbon dioxide in the cytosol. 5-methyl-hexanoyl-ACPmalonyl-[acyl-carrier-protein] C-acyltransferase (decarboxylating) (EC 2.3.1.41), encoded by UGW_RS08760 and UGW_RS08765. MetaNetX MNXR47562.
- 7-methyl-3-oxo-octanoyl-ACP + proton + Nicotinamide adenine dinucleotide phosphate - reduced ⇌ 7-methyl-3-hydroxy-octanoyl-ACP + Nicotinamide adenine dinucleotide phosphate in the cytosol. 7-methyl-3-oxo-octanoyl-ACPNADP+ oxidoreductase (EC 1.1.1.100), encoded by UGW_RS09975. MetaNetX MNXR27663.
- 7-methyl-3-hydroxy-octanoyl-ACP → 7-methyl-trans-oct-2-enoyl-ACP + Water in the cytosol. 7-methyl-3-hydroxy-octanoyl-ACP hydro-lyase (EC 4.2.1.59), no gene assigned. MetaNetX MNXR27664.
- 7-methyl-trans-oct-2-enoyl-ACP + proton + Nicotinamide adenine dinucleotide - reduced → 7-methyl-octanoyl-ACP + Nicotinamide adenine dinucleotide in the cytosol. 7-methyl-trans-oct-2-enoyl-ACPNAD+ oxidoreductase (A-specific) (EC 1.3.1.9), encoded by UGW_RS08895. MetaNetX MNXR27714.
- 7-methyl-octanoyl-ACP + proton + Malonyl-[acyl-carrier protein] → 9-methyl-3-oxo-decanoyl-ACP + acyl carrier protein + Carbon dioxide in the cytosol. 7-methyl-octanoyl-ACPmalonyl-[acyl-carrier-protein] C-acyltransferase (decarboxylating) (EC 2.3.1.41), encoded by UGW_RS08760 and UGW_RS08765. MetaNetX MNXR47563.
- 9-methyl-3-oxo-decanoyl-ACP + proton + Nicotinamide adenine dinucleotide phosphate - reduced ⇌ 9-methyl-3-hydroxy-decanoyl-ACP + Nicotinamide adenine dinucleotide phosphate in the cytosol. 9-methyl-3-oxo-decanoyl-ACPNADP+ oxidoreductase (EC 1.1.1.100), encoded by UGW_RS09975. MetaNetX MNXR27667.
- 9-methyl-3-hydroxy-decanoyl-ACP → 9-methyl-trans-dec-2-enoyl-ACP + Water in the cytosol. 9-methyl-3-hydroxy-decanoyl-ACP hydro-lyase (EC 4.2.1.59), no gene assigned. MetaNetX MNXR27668.
- 9-methyl-trans-dec-2-enoyl-ACP + proton + Nicotinamide adenine dinucleotide - reduced → 9-methyl-decanoyl-ACP + Nicotinamide adenine dinucleotide in the cytosol. 9-methyl-trans-dec-2-enoyl-ACPNAD+ oxidoreductase (A-specific) (EC 1.3.1.9), encoded by UGW_RS08895. MetaNetX MNXR27715.
- 9-methyl-decanoyl-ACP + proton + Malonyl-[acyl-carrier protein] → 11-methyl-3-oxo-dodecanoyl-ACP + acyl carrier protein + Carbon dioxide in the cytosol. 9-methyl-decanoyl-ACPmalonyl-[acyl-carrier-protein] C-acyltransferase (decarboxylating) (EC 2.3.1.41), encoded by UGW_RS08760 and UGW_RS08765. MetaNetX MNXR47564.
- 11-methyl-3-oxo-dodecanoyl-ACP + proton + Nicotinamide adenine dinucleotide phosphate - reduced ⇌ 11-methyl-3-hydroxy-dodecanoyl-ACP + Nicotinamide adenine dinucleotide phosphate in the cytosol. 11-methyl-3-oxo-dodecanoyl-ACPNADP+ oxidoreductase (EC 1.1.1.100), encoded by UGW_RS09975. MetaNetX MNXR27671.
- 11-methyl-3-hydroxy-dodecanoyl-ACP → 11-methyl-trans-dodec-2-enoyl-ACP + Water in the cytosol. 11-methyl-3-hydroxy-dodecanoyl-ACP hydro-lyase (EC 4.2.1.59), no gene assigned. MetaNetX MNXR27672.
- 11-methyl-trans-dodec-2-enoyl-ACP + proton + Nicotinamide adenine dinucleotide - reduced → 11-methyl-dodecanoyl-ACP + Nicotinamide adenine dinucleotide in the cytosol. 11-methyl-trans-dodec-2-enoyl-ACPNAD+ oxidoreductase (A-specific) (EC 1.3.1.9), encoded by UGW_RS08895. MetaNetX MNXR27716.
- 11-methyl-dodecanoyl-ACP + proton + Malonyl-[acyl-carrier protein] → 13-methyl-3-oxo-tetra-decanoyl-ACP + acyl carrier protein + Carbon dioxide in the cytosol. 11-methyl-dodecanoyl-ACPmalonyl-[acyl-carrier-protein] C-acyltransferase (decarboxylating) (EC 2.3.1.41), encoded by UGW_RS08765 and UGW_RS08760. MetaNetX MNXR47565.
- 13-methyl-3-oxo-tetra-decanoyl-ACP + proton + Nicotinamide adenine dinucleotide phosphate - reduced ⇌ 13-methyl-3-hydroxy-tetra-decanoyl-ACP + Nicotinamide adenine dinucleotide phosphate in the cytosol. 13-methyl-3-oxo-tetra-decanoyl-ACPNADP+ oxidoreductase (EC 1.1.1.100), encoded by UGW_RS09975. MetaNetX MNXR27675.
- 13-methyl-3-hydroxy-tetra-decanoyl-ACP → 13-methyl-trans-tetra-dec-2-enoyl-ACP + Water in the cytosol. 13-methyl-3-hydroxy-tetra-decanoyl-ACP hydro-lyase (EC 4.2.1.59), no gene assigned. MetaNetX MNXR27676.
- 13-methyl-trans-tetra-dec-2-enoyl-ACP + proton + Nicotinamide adenine dinucleotide - reduced → 13-methyl-tetra-decanoyl-ACP + Nicotinamide adenine dinucleotide in the cytosol. 13-methyl-trans-tetra-dec-2-enoyl-ACPNAD+ oxidoreductase (A-specific) (EC 1.3.1.9), encoded by UGW_RS08895. MetaNetX MNXR27717.
- 13-methyl-tetra-decanoyl-ACP + proton + Malonyl-[acyl-carrier protein] → 15-methyl-3-oxo-hexa-decanoyl-ACP + acyl carrier protein + Carbon dioxide in the cytosol. 13-methyl-tetra-decanoyl-ACPmalonyl-[acyl-carrier-protein] C-acyltransferase (decarboxylating) (EC 2.3.1.41), encoded by UGW_RS08760 and UGW_RS08765. MetaNetX MNXR47566.
- 15-methyl-3-oxo-hexa-decanoyl-ACP + proton + Nicotinamide adenine dinucleotide phosphate - reduced ⇌ 15-methyl-3-hydroxy-hexa-decanoyl-ACP + Nicotinamide adenine dinucleotide phosphate in the cytosol. 15-methyl-3-oxo-hexa-decanoyl-ACPNADP+ oxidoreductase (EC 1.1.1.100), encoded by UGW_RS09975. MetaNetX MNXR27679.
- 15-methyl-3-hydroxy-hexa-decanoyl-ACP → 15-methyl-trans-hexa-dec-2-enoyl-ACP + Water in the cytosol. 15-methyl-3-hydroxy-hexa-decanoyl-ACP hydro-lyase (EC 4.2.1.59), no gene assigned. MetaNetX MNXR27680.
- 15-methyl-trans-hexa-dec-2-enoyl-ACP + proton + Nicotinamide adenine dinucleotide - reduced → 15-methyl-hexa-decanoyl-ACP + Nicotinamide adenine dinucleotide in the cytosol. 15-methyl-trans-hexa-dec-2-enoyl-ACPNAD+ oxidoreductase (A-specific) (EC 1.3.1.9), encoded by UGW_RS08895. MetaNetX MNXR27718.
- 2-methylbutanoyl-ACP,2-methylbutyryl-ACP + proton + Malonyl-[acyl-carrier protein] → 4-methyl-3-oxo-hexanoyl-ACP + acyl carrier protein + Carbon dioxide in the cytosol. 4-methyl-3-oxo-hexanoyl-ACPmalonyl-[acyl-carrier-protein] C-acyltransferase (decarboxylating) (EC 2.3.1.41), encoded by UGW_RS08760 and UGW_RS08765. MetaNetX MNXR47554.
- 4-methyl-3-oxo-hexanoyl-ACP + proton + Nicotinamide adenine dinucleotide phosphate - reduced ⇌ 4-methyl-3-hydroxy-hexanoyl-ACP + Nicotinamide adenine dinucleotide phosphate in the cytosol. 4-methyl-3-oxo-hexanoyl-ACPNADP+ oxidoreductase (EC 1.1.1.100), encoded by UGW_RS09975. MetaNetX MNXR27634.
- 4-methyl-3-hydroxy-hexanoyl-ACP → 4-methyl-trans-hex-2-enoyl-ACP + Water in the cytosol. 4-methyl-3-hydroxy-hexanoyl-ACP hydro-lyase (EC 4.2.1.59), no gene assigned. MetaNetX MNXR27635.
- 4-methyl-trans-hex-2-enoyl-ACP + proton + Nicotinamide adenine dinucleotide - reduced → 4-methyl-hexanoyl-ACP + Nicotinamide adenine dinucleotide in the cytosol. 4-methyl-trans-hex-2-enoyl-ACPNAD+ oxidoreductase (A-specific) (EC 1.3.1.9), encoded by UGW_RS08895. MetaNetX MNXR27707.
- 4-methyl-hexanoyl-ACP + proton + Malonyl-[acyl-carrier protein] → 6-methyl-3-oxo-octanoyl-ACP + acyl carrier protein + Carbon dioxide in the cytosol. 4-methyl-hexanoyl-ACPmalonyl-[acyl-carrier-protein] C-acyltransferase (decarboxylating) (EC 2.3.1.41), encoded by UGW_RS08760 and UGW_RS08765. MetaNetX MNXR47555.
- 6-methyl-3-oxo-octanoyl-ACP + proton + Nicotinamide adenine dinucleotide phosphate - reduced ⇌ 6-methyl-3-hydroxy-octanoyl-ACP + Nicotinamide adenine dinucleotide phosphate in the cytosol. 6-methyl-3-oxo-octanoyl-ACPNADP+ oxidoreductase (EC 1.1.1.100), encoded by UGW_RS09975. MetaNetX MNXR27638.
- 6-methyl-3-hydroxy-octanoyl-ACP → 6-methyl-trans-oct-2-enoyl-ACP + Water in the cytosol. 6-methyl-3-hydroxy-octanoyl-ACP hydro-lyase (EC 4.2.1.59), no gene assigned. MetaNetX MNXR27639.
- 6-methyl-trans-oct-2-enoyl-ACP + proton + Nicotinamide adenine dinucleotide - reduced → 6-methyl-octanoyl-ACP + Nicotinamide adenine dinucleotide in the cytosol. 6-methyl-trans-oct-2-enoyl-ACPNAD+ oxidoreductase (A-specific) (EC 1.3.1.9), encoded by UGW_RS08895. MetaNetX MNXR27708.
- 6-methyl-octanoyl-ACP + proton + Malonyl-[acyl-carrier protein] → 8-methyl-3-oxo-decanoyl-ACP + acyl carrier protein + Carbon dioxide in the cytosol. 6-methyl-octanoyl-ACPmalonyl-[acyl-carrier-protein] C-acyltransferase (decarboxylating) (EC 2.3.1.41), encoded by UGW_RS08765 and UGW_RS08760. MetaNetX MNXR47556.
- 8-methyl-3-oxo-decanoyl-ACP + proton + Nicotinamide adenine dinucleotide phosphate - reduced ⇌ 8-methyl-3-hydroxy-decanoyl-ACP + Nicotinamide adenine dinucleotide phosphate in the cytosol. 8-methyl-3-oxo-decanoyl-ACPNADP+ oxidoreductase (EC 1.1.1.100), encoded by UGW_RS09975. MetaNetX MNXR27642.
- 8-methyl-3-hydroxy-decanoyl-ACP → 8-methyl-trans-dec-2-enoyl-ACP + Water in the cytosol. 8-methyl-3-hydroxy-decanoyl-ACP hydro-lyase (EC 4.2.1.59), no gene assigned. MetaNetX MNXR27643.
- 8-methyl-trans-dec-2-enoyl-ACP + proton + Nicotinamide adenine dinucleotide - reduced → 8-methyl-decanoyl-ACP + Nicotinamide adenine dinucleotide in the cytosol. 8-methyl-trans-dec-2-enoyl-ACPNAD+ oxidoreductase (A-specific) (EC 1.3.1.9), encoded by UGW_RS08895. MetaNetX MNXR27709.
- 8-methyl-decanoyl-ACP + proton + Malonyl-[acyl-carrier protein] → 10-methyl-3-oxo-dodecanoyl-ACP + acyl carrier protein + Carbon dioxide in the cytosol. 8-methyl-decanoyl-ACPmalonyl-[acyl-carrier-protein] C-acyltransferase (decarboxylating) (EC 2.3.1.41), encoded by UGW_RS08760 and UGW_RS08765. MetaNetX MNXR47557.
- 10-methyl-3-oxo-dodecanoyl-ACP + proton + Nicotinamide adenine dinucleotide phosphate - reduced ⇌ 10-methyl-3-hydroxy-dodecanoyl-ACP + Nicotinamide adenine dinucleotide phosphate in the cytosol. 10-methyl-3-oxo-dodecanoyl-ACPNADP+ oxidoreductase (EC 1.1.1.100), encoded by UGW_RS09975. MetaNetX MNXR27646.
- 10-methyl-3-hydroxy-dodecanoyl-ACP → 10-methyl-trans-dodec-2-enoyl-ACP + Water in the cytosol. 10-methyl-3-hydroxy-dodecanoyl-ACP hydro-lyase (EC 4.2.1.59), no gene assigned. MetaNetX MNXR27647.
- 10-methyl-trans-dodec-2-enoyl-ACP + proton + Nicotinamide adenine dinucleotide - reduced → 10-methyl-dodecanoyl-ACP + Nicotinamide adenine dinucleotide in the cytosol. 10-methyl-trans-dodec-2-enoyl-ACPNAD+ oxidoreductase (A-specific) (EC 1.3.1.9), encoded by UGW_RS08895. MetaNetX MNXR27710.
- 10-methyl-dodecanoyl-ACP + proton + Malonyl-[acyl-carrier protein] → 12-methyl-3-oxo-tetra-decanoyl-ACP + acyl carrier protein + Carbon dioxide in the cytosol. 10-methyl-dodecanoyl-ACPmalonyl-[acyl-carrier-protein] C-acyltransferase (decarboxylating) (EC 2.3.1.41), encoded by UGW_RS08760 and UGW_RS08765. MetaNetX MNXR47558.
- 12-methyl-3-oxo-tetra-decanoyl-ACP + proton + Nicotinamide adenine dinucleotide phosphate - reduced ⇌ 12-methyl-3-hydroxy-tetra-decanoyl-ACP + Nicotinamide adenine dinucleotide phosphate in the cytosol. 12-methyl-3-oxo-tetra-decanoyl-ACPNADP+ oxidoreductase (EC 1.1.1.100), encoded by UGW_RS09975. MetaNetX MNXR27650.
- 12-methyl-3-hydroxy-tetra-decanoyl-ACP → 12-methyl-trans-tetra-dec-2-enoyl-ACP + Water in the cytosol. 12-methyl-3-hydroxy-tetra-decanoyl-ACP hydro-lyase (EC 4.2.1.59), no gene assigned. MetaNetX MNXR27651.
- 12-methyl-trans-tetra-dec-2-enoyl-ACP + proton + Nicotinamide adenine dinucleotide - reduced → 12-methyl-tetra-decanoyl-ACP + Nicotinamide adenine dinucleotide in the cytosol. 12-methyl-trans-tetra-dec-2-enoyl-ACPNAD+ oxidoreductase (A-specific) (EC 1.3.1.9), encoded by UGW_RS08895. MetaNetX MNXR27711.
- 12-methyl-tetra-decanoyl-ACP + proton + Malonyl-[acyl-carrier protein] → 14-methyl-3-oxo-hexa-decanoyl-ACP + acyl carrier protein + Carbon dioxide in the cytosol. 12-methyl-tetra-decanoyl-ACPmalonyl-[acyl-carrier-protein] C-acyltransferase (decarboxylating) (EC 2.3.1.41), encoded by UGW_RS08765 and UGW_RS08760. MetaNetX MNXR47559.
- 14-methyl-3-oxo-hexa-decanoyl-ACP + proton + Nicotinamide adenine dinucleotide phosphate - reduced ⇌ 14-methyl-3-hydroxy-hexa-decanoyl-ACP + Nicotinamide adenine dinucleotide phosphate in the cytosol. 14-methyl-3-oxo-hexa-decanoyl-ACPNADP+ oxidoreductase (EC 1.1.1.100), encoded by UGW_RS09975. MetaNetX MNXR27654.
- 14-methyl-3-hydroxy-hexa-decanoyl-ACP → 14-methyl-trans-hexa-dec-2-enoyl-ACP + Water in the cytosol. 14-methyl-3-hydroxy-hexa-decanoyl-ACP hydro-lyase (EC 4.2.1.59), no gene assigned. MetaNetX MNXR27655.
- 14-methyl-trans-hexa-dec-2-enoyl-ACP + proton + Nicotinamide adenine dinucleotide - reduced → 14-methyl-hexa-decanoyl-ACP + Nicotinamide adenine dinucleotide in the cytosol. 14-methyl-trans-hexa-dec-2-enoyl-ACPNAD+ oxidoreductase (A-specific) (EC 1.3.1.9), encoded by UGW_RS08895. MetaNetX MNXR27712.
- proton + Nicotinamide adenine dinucleotide - reduced + trans-Oct-2-enoyl-CoA → Nicotinamide adenine dinucleotide + Octanoyl-CoA (n-C8:0CoA) in the cytosol. acyl-CoA dehydrogenase (octanoyl-CoA), reversed (EC 1.3.8.7, 1.3.8.8), encoded by UGW_RS15340 or UGW_RS04840. MetaNetX MNXR415.
- trans-Dec-2-enoyl-CoA + proton + Nicotinamide adenine dinucleotide - reduced → Decanoyl-CoA (n-C10:0CoA) + Nicotinamide adenine dinucleotide in the cytosol. acyl-CoA dehydrogenase (decanoyl-CoA), reversed (EC 1.3.8.7, 1.3.8.8), encoded by UGW_RS04840 or UGW_RS15340. MetaNetX MNXR417.
- trans-Dodec-2-enoyl-CoA + proton + Nicotinamide adenine dinucleotide - reduced → Dodecanoyl-CoA (n-C12:0CoA) + Nicotinamide adenine dinucleotide in the cytosol. acyl-CoA dehydrogenase (dodecanoyl-CoA), reversed (EC 1.3.8.7, 1.3.8.8), encoded by UGW_RS15340 or UGW_RS04840. MetaNetX MNXR419.
- proton + Nicotinamide adenine dinucleotide - reduced + trans-Tetradec-2-enoyl-CoA → Nicotinamide adenine dinucleotide + Tetradecanoyl-CoA (n-C14:0CoA) in the cytosol. acyl-CoA dehydrogenase (tetradecanoyl-CoA), reversed (EC 1.3.8.7, 1.3.8.8), encoded by UGW_RS15340 or UGW_RS04840. MetaNetX MNXR421.
- proton + trans-Hexadec-2-enoyl-CoA + Nicotinamide adenine dinucleotide - reduced → Nicotinamide adenine dinucleotide + Palmitoyl-CoA (n-C16:0CoA) in the cytosol. acyl-CoA dehydrogenase (hexadecanoyl-CoA), irreversible (EC 1.3.8.7, 1.3.8.8), encoded by UGW_RS15340 or UGW_RS04840. MetaNetX MNXR423.
- 10-methyl-trans-undec-2-enoyl-ACP + proton + Nicotinamide adenine dinucleotide - reduced → 10-methyl-undecanoyl-ACP + Nicotinamide adenine dinucleotide in the cytosol. 10-methyl-trans-undec-2-enoyl-ACPNAD+ oxidoreductase (A-specific) (EC 1.3.1.9), encoded by UGW_RS08895. MetaNetX MNXR27722.
- 10-methyl-undecanoyl-ACP + proton + Malonyl-[acyl-carrier protein] → 12-methyl-3-oxo-tridecanoyl-ACP + acyl carrier protein + Carbon dioxide in the cytosol. 10-methyl-undecanoyl-ACPmalonyl-[acyl-carrier-protein] C-acyltransferase (decarboxylating) (EC 2.3.1.41), encoded by UGW_RS08765 and UGW_RS08760. MetaNetX MNXR47572.
- 12-methyl-3-oxo-tridecanoyl-ACP + proton + Nicotinamide adenine dinucleotide phosphate - reduced ⇌ 12-methyl-3-hydroxy-tridecanoyl-ACP + Nicotinamide adenine dinucleotide phosphate in the cytosol. 12-methyl-3-oxo-tridecanoyl-ACPNADP+ oxidoreductase (EC 1.1.1.100), encoded by UGW_RS09975. MetaNetX MNXR27700.
- 12-methyl-trans-tridec-2-enoyl-ACP + proton + Nicotinamide adenine dinucleotide - reduced → 12-methyl-tridecanoyl-ACP + Nicotinamide adenine dinucleotide in the cytosol. 12-methyl-trans-tridec-2-enoyl-ACPNAD+ oxidoreductase (A-specific) (EC 1.3.1.9), encoded by UGW_RS08895. MetaNetX MNXR27723.
- 12-methyl-tridecanoyl-ACP + proton + Malonyl-[acyl-carrier protein] → 14-methyl-3-oxo-pentadecanoyl-ACP + acyl carrier protein + Carbon dioxide in the cytosol. 12-methyl-tridecanoyl-ACPmalonyl-[acyl-carrier-protein] C-acyltransferase (decarboxylating) (EC 2.3.1.41), encoded by UGW_RS08760 and UGW_RS08765. MetaNetX MNXR47573.
- 14-methyl-3-oxo-pentadecanoyl-ACP + proton + Nicotinamide adenine dinucleotide phosphate - reduced ⇌ 14-methyl-3-hydroxy-pentadecanoyl-ACP + Nicotinamide adenine dinucleotide phosphate in the cytosol. 14-methyl-3-oxo-pentadecanoyl-ACPNADP+ oxidoreductase (EC 1.1.1.100), encoded by UGW_RS09975. MetaNetX MNXR27704.
- 14-methyl-trans-pentadec-2-enoyl-ACP + proton + Nicotinamide adenine dinucleotide - reduced → 14-methyl-pentadecanoyl-ACP + Nicotinamide adenine dinucleotide in the cytosol. 14-methyl-trans-pentadec-2-enoyl-ACPNAD+ oxidoreductase (A-specific) (EC 1.3.1.9), encoded by UGW_RS08895. MetaNetX MNXR27724.
- 4-methyl-trans-pent-2-enoyl-ACP + proton + Nicotinamide adenine dinucleotide - reduced → 4-methyl-pentanoyl-ACP + Nicotinamide adenine dinucleotide in the cytosol. 4-methyl-trans-pent-2-enoyl-ACPNAD+ oxidoreductase (A-specific) (EC 1.3.1.9), encoded by UGW_RS08895. MetaNetX MNXR27719.
- 4-methyl-pentanoyl-ACP + proton + Malonyl-[acyl-carrier protein] → 6-methyl-3-oxo-heptanoyl-ACP + acyl carrier protein + Carbon dioxide in the cytosol. 4-methyl-pentanoyl-ACPmalonyl-[acyl-carrier-protein] C-acyltransferase (decarboxylating) (EC 2.3.1.41), encoded by UGW_RS08760 and UGW_RS08765. MetaNetX MNXR47569.
- 6-methyl-3-oxo-heptanoyl-ACP + proton + Nicotinamide adenine dinucleotide phosphate - reduced ⇌ 6-methyl-3-hydroxy-heptanoyl-ACP + Nicotinamide adenine dinucleotide phosphate in the cytosol. 6-methyl-3-oxo-heptanoyl-ACPNADP+ oxidoreductase (EC 1.1.1.100), encoded by UGW_RS09975. MetaNetX MNXR27688.
- 6-methyl-trans-hept-2-enoyl-ACP + proton + Nicotinamide adenine dinucleotide - reduced → 6-methyl-heptanoyl-ACP + Nicotinamide adenine dinucleotide in the cytosol. 6-methyl-trans-hept-2-enoyl-ACPNAD+ oxidoreductase (A-specific) (EC 1.3.1.9), encoded by UGW_RS08895. MetaNetX MNXR27720.
- 6-methyl-heptanoyl-ACP + proton + Malonyl-[acyl-carrier protein] → 8-methyl-3-oxo-nonanoyl-ACP + acyl carrier protein + Carbon dioxide in the cytosol. 6-methyl-heptanoyl-ACPmalonyl-[acyl-carrier-protein] C-acyltransferase (decarboxylating) (EC 2.3.1.41), encoded by UGW_RS08765 and UGW_RS08760. MetaNetX MNXR47570.
- 8-methyl-3-oxo-nonanoyl-ACP + proton + Nicotinamide adenine dinucleotide phosphate - reduced ⇌ 8-methyl-3-hydroxy-nonanoyl-ACP + Nicotinamide adenine dinucleotide phosphate in the cytosol. 8-methyl-3-oxo-nonanoyl-ACPNADP+ oxidoreductase (EC 1.1.1.100), encoded by UGW_RS09975. MetaNetX MNXR27692.
- 8-methyl-trans-non-2-enoyl-ACP + proton + Nicotinamide adenine dinucleotide - reduced → 8-methyl-nonanoyl-ACP + Nicotinamide adenine dinucleotide in the cytosol. 8-methyl-trans-non-2-enoyl-ACPNAD+ oxidoreductase (A-specific) (EC 1.3.1.9), encoded by UGW_RS08895. MetaNetX MNXR27721.
- 8-methyl-nonanoyl-ACP + proton + Malonyl-[acyl-carrier protein] → 10-methyl-3-oxo-undecanoyl-ACP + acyl carrier protein + Carbon dioxide in the cytosol. 8-methyl-nonanoyl-ACPmalonyl-[acyl-carrier-protein] C-acyltransferase (decarboxylating) (EC 2.3.1.41), encoded by UGW_RS08760 and UGW_RS08765. MetaNetX MNXR47571.
- 10-methyl-3-oxo-undecanoyl-ACP + proton + Nicotinamide adenine dinucleotide phosphate - reduced ⇌ 10-methyl-3-hydroxy-undecanoyl-ACP + Nicotinamide adenine dinucleotide phosphate in the cytosol. 10-methyl-3-oxo-undecanoyl-ACPNADP+ oxidoreductase (EC 1.1.1.100), encoded by UGW_RS09975. MetaNetX MNXR27696.
- 2-methylcrotonoyl-CoA(4-) + Water ⇌ (2S,3S)-3-hydroxy-2-methylbutanoyl-CoA(4-) in the cytosol. 2-Methylprop-2-enoyl-CoA (2-Methylbut-2-enoyl-CoA) (EC 4.2.1.17), encoded by UGW_RS05120. MetaNetX MNXR1873.
- (2S,3S)-3-hydroxy-2-methylbutanoyl-CoA(4-) + Nicotinamide adenine dinucleotide ⇌ 2-methylacetoacetyl-CoA(4-) + proton + Nicotinamide adenine dinucleotide - reduced in the cytosol. 3-hydroxyacyl-CoA dehydrogenase (2-Methylacetoacetyl-CoA) (EC 1.1.1.35), encoded by (UGW_RS15640 or UGW_RS05120) and UGW_RS05120. MetaNetX MNXR2909.
- ATP + Coenzyme A + tetradecanoate (n-C14:0) → AMP + Diphosphate + Tetradecanoyl-CoA (n-C14:0CoA) in the cytosol. Fatty-Acid- Coenzyme A Ligase (Tetradecanoate) (EC 6.2.1.3), encoded by UGW_RS06855 or UGW_RS05130 or UGW_RS04860.
- ATP + Coenzyme A + Hexadecanoate (n-C16:0) → AMP + Palmitoyl-CoA (n-C16:0CoA) + Diphosphate in the cytosol. C160 Fatty Acid Activation (EC 6.2.1.3), encoded by UGW_RS04860 or UGW_RS05130 or UGW_RS06855.
- ATP + Coenzyme A + Hexadecenoate (n-C16:1) ⇌ AMP + Hexadecenoyl-CoA (n-C16:1CoA) + Diphosphate in the cytosol. Fatty-Acid- Coenzyme A Ligase (Hexadecenoate), encoded by UGW_RS04860 or UGW_RS05130 or UGW_RS06855. MetaNetX MNXR99156.
- ATP + Coenzyme A + octadecanoate (n-C18:0) → AMP + Diphosphate + Stearoyl-CoA (n-C18:0CoA) in the cytosol. C180 Fatty Acid Activation (EC 6.2.1.3), encoded by UGW_RS04860 or UGW_RS05130 or UGW_RS06855.
- ATP + Coenzyme A + octadecenoate (n-C18:1) → AMP + Octadecenoyl-CoA (n-C18:1CoA) + Diphosphate in the cytosol. C181 Fatty Acid Activation (EC 6.2.1.3), encoded by UGW_RS04860 or UGW_RS06855 or UGW_RS05130.
- ATP + Coenzyme A + Fatty acid (Anteiso-C15:0) ⇌ fa4coa,Anteiso-C15:0 CoA Anteisopentadecanoyl-CoA + AMP + Diphosphate in the cytosol. fatty-acid--CoA ligase (ANTEISO15) (EC 6.2.1.3), encoded by UGW_RS04860 or UGW_RS05130 or UGW_RS06855. MetaNetX MNXR27602.
- ATP + Coenzyme A + Fatty acid (Anteiso-C17:0) ⇌ fa12coa,Anteiso-C17:0 CoA Anteisoheptadecanoyl-CoA + AMP + Diphosphate in the cytosol. fatty-acid--CoA ligase (ANTEISO17) (EC 6.2.1.3), encoded by UGW_RS04860 or UGW_RS05130 or UGW_RS06855. MetaNetX MNXR27605.
- ATP + Coenzyme A + Fatty acid (Iso-C14:0) ⇌ AMP + fa1coa,Iso-C14:0 CoA Isotetradecanoyl-CoA + Diphosphate in the cytosol. fatty-acid--CoA ligase (ISO14) (EC 6.2.1.3), encoded by UGW_RS04860 or UGW_RS05130 or UGW_RS06855. MetaNetX MNXR27601.
- ATP + Coenzyme A + Fatty acid (Iso-C15:0) ⇌ AMP + fa3coa,Iso-C15:0 CoA Isopentadecanoyl-CoA + Diphosphate in the cytosol. fatty-acid--CoA ligase (ISO15) (EC 6.2.1.3), encoded by UGW_RS05130 or UGW_RS06855 or UGW_RS04860. MetaNetX MNXR27603.
- ATP + Coenzyme A + Fatty acid (iso-C16:0) ⇌ AMP + fa6coa,Iso-C16:0 CoA Isohexadecanoyl-CoA + Diphosphate in the cytosol. fatty-acid--CoA ligase (ISO16) (EC 6.2.1.3), encoded by UGW_RS04860 or UGW_RS05130 or UGW_RS06855. MetaNetX MNXR27604.
- ATP + Coenzyme A + Fatty acid (Iso-C17:0) ⇌ AMP + fa11coa, Iso-C17:0 CoA Isoheptadecanoyl-CoA + Diphosphate in the cytosol. fatty-acid--CoA ligase (ISO17) (EC 6.2.1.3), encoded by UGW_RS04860 or UGW_RS06855 or UGW_RS05130. MetaNetX MNXR27606.
- Acetoacetyl-CoA + proton + Nicotinamide adenine dinucleotide - reduced ⇌ (S)-3-hydroxybutanoyl-CoA(4-) + Nicotinamide adenine dinucleotide in the cytosol. 3-hydroxyacyl-CoA dehydrogenase (acetoacetyl-CoA) (EC 1.1.1.35), encoded by (UGW_RS15640 or UGW_RS05120) and UGW_RS05120. MetaNetX MNXR2899.
- 3-Oxohexanoyl-CoA + proton + Nicotinamide adenine dinucleotide - reduced ⇌ (S)-3-Hydroxyhexanoyl-CoA + Nicotinamide adenine dinucleotide in the cytosol. 3-hydroxyacyl-CoA dehydrogenase (3-oxohexanoyl-CoA) (EC 1.1.1.35), encoded by UGW_RS05120 and (UGW_RS05120 or UGW_RS15640). MetaNetX MNXR2901.
- 3-Oxooctanoyl-CoA + proton + Nicotinamide adenine dinucleotide - reduced ⇌ (S)-3-Hydroxyoctanoyl-CoA + Nicotinamide adenine dinucleotide in the cytosol. 3-hydroxyacyl-CoA dehydrogenase (3-oxooctanoyl-CoA) (EC 1.1.1.35), encoded by (UGW_RS05120 or UGW_RS15640) and UGW_RS05120. MetaNetX MNXR2902.
- 3-Oxodecanoyl-CoA + proton + Nicotinamide adenine dinucleotide - reduced ⇌ (S)-3-Hydroxydecanoyl-CoA + Nicotinamide adenine dinucleotide in the cytosol. 3-hydroxyacyl-CoA dehydrogenase (3-oxodecanoyl-CoA) (EC 1.1.1.35), encoded by (UGW_RS05120 or UGW_RS15640) and UGW_RS05120. MetaNetX MNXR2903.
- 3-Oxododecanoyl-CoA + proton + Nicotinamide adenine dinucleotide - reduced ⇌ (S)-3-Hydroxydodecanoyl-CoA + Nicotinamide adenine dinucleotide in the cytosol. 3-hydroxyacyl-CoA dehydrogenase (3-oxododecanoyl-CoA) (EC 1.1.1.35), encoded by (UGW_RS05120 or UGW_RS15640) and UGW_RS05120. MetaNetX MNXR2904.
- 3-Oxotetradecanoyl-CoA + proton + Nicotinamide adenine dinucleotide - reduced ⇌ (S)-3-Hydroxytetradecanoyl-CoA + Nicotinamide adenine dinucleotide in the cytosol. 3-hydroxyacyl-CoA dehydrogenase (3-oxotetradecanoyl-CoA) (EC 1.1.1.35), encoded by (UGW_RS05120 or UGW_RS15640) and UGW_RS05120. MetaNetX MNXR2905.
- 3-oxopalmitoyl-CoA(4-) + proton + Nicotinamide adenine dinucleotide - reduced ⇌ (S)-3-Hydroxyhexadecanoyl-CoA + Nicotinamide adenine dinucleotide in the cytosol. 3-hydroxyacyl-CoA dehydrogenase (3-oxohexadecanoyl-CoA) (EC 1.1.1.35), encoded by (UGW_RS15640 or UGW_RS05120) and UGW_RS05120. MetaNetX MNXR2906.
- (3S)-3-Hydroxyadipyl-CoA + Nicotinamide adenine dinucleotide → proton + Nicotinamide adenine dinucleotide - reduced + 3-Oxoadipyl-CoA in the cytosol. 3-hydroxyadipyl-CoA dehydrogenase (NADH) (EC 1.1.1.35), encoded by (UGW_RS15640 or UGW_RS05120) and UGW_RS05120. MetaNetX MNXR60328.
- Acetyl-ACP + proton + Malonyl-[acyl-carrier protein] → acyl carrier protein + Acetoacetyl-ACP + Carbon dioxide in the cytosol. beta-ketoacyl-ACP synthase (EC 2.3.1.41), encoded by UGW_RS08765 and UGW_RS08760. MetaNetX MNXR83172.
- Acetoacetyl-ACP + proton + Nicotinamide adenine dinucleotide phosphate - reduced ⇌ (3R)-3-Hydroxyacyl-[acyl-carrier protein] + Nicotinamide adenine dinucleotide phosphate in the cytosol. 3-oxoacyl-[acyl-carrier-protein] reductase (n-C4:0) (EC 1.1.1.100), encoded by UGW_RS09975. MetaNetX MNXR74285.
- (3R)-3-Hydroxyacyl-[acyl-carrier protein] → But-2-enoyl-[acyl-carrier protein] + Water in the cytosol. 3-hydroxyacyl-[acyl-carrier-protein] dehydratase (n-C4:0) (EC 4.2.1.59), no gene assigned. MetaNetX MNXR71008.
- But-2-enoyl-[acyl-carrier protein] + proton + Nicotinamide adenine dinucleotide - reduced → Butyryl-ACP (n-C4:0ACP) + Nicotinamide adenine dinucleotide in the cytosol. enoyl-[acyl-carrier-protein] reductase (NADH) (n-C4:0) (EC 1.3.1.9), encoded by UGW_RS08895.
- Butyryl-ACP (n-C4:0ACP) + proton + Malonyl-[acyl-carrier protein] → 3-Oxohexanoyl-[acyl-carrier protein] + acyl carrier protein + Carbon dioxide in the cytosol. 3-oxoacyl-[acyl-carrier-protein] synthase (n-C6:0) (EC 2.3.1.41), encoded by UGW_RS08765 and UGW_RS08760. MetaNetX MNXR81385.
- 3-Oxohexanoyl-[acyl-carrier protein] + proton + Nicotinamide adenine dinucleotide phosphate - reduced ⇌ (R)-3-Hydroxyhexanoyl-[acyl-carrier protein] + Nicotinamide adenine dinucleotide phosphate in the cytosol. 3-oxoacyl-[acyl-carrier-protein] reductase (n-C6:0) (EC 1.1.1.100), encoded by UGW_RS09975. MetaNetX MNXR68190.
- (R)-3-Hydroxyhexanoyl-[acyl-carrier protein] → Water + trans-Hex-2-enoyl-[acyl-carrier protein] in the cytosol. 3-hydroxyacyl-[acyl-carrier-protein] dehydratase (n-C6:0) (EC 4.2.1.59), no gene assigned. MetaNetX MNXR68177.
- proton + Nicotinamide adenine dinucleotide - reduced + trans-Hex-2-enoyl-[acyl-carrier protein] → Hexanoyl-ACP (n-C6:0ACP) + Nicotinamide adenine dinucleotide in the cytosol. enoyl-[acyl-carrier-protein] reductase (NADH) (n-C6:0) (EC 1.3.1.9), encoded by UGW_RS08895. MetaNetX MNXR68780.
- proton + Hexanoyl-ACP (n-C6:0ACP) + Malonyl-[acyl-carrier protein] → 3-Oxooctanoyl-[acyl-carrier protein] + acyl carrier protein + Carbon dioxide in the cytosol. 3-oxoacyl-[acyl-carrier-protein] synthase (n-C8:0) (EC 2.3.1.41), encoded by UGW_RS08765 and UGW_RS08760. MetaNetX MNXR81386.
- 3-Oxooctanoyl-[acyl-carrier protein] + proton + Nicotinamide adenine dinucleotide phosphate - reduced ⇌ (R)-3-Hydroxyoctanoyl-[acyl-carrier protein] + Nicotinamide adenine dinucleotide phosphate in the cytosol. 3-oxoacyl-[acyl-carrier-protein] reductase (n-C8:0) (EC 1.1.1.100), encoded by UGW_RS09975. MetaNetX MNXR68191.
- (R)-3-Hydroxyoctanoyl-[acyl-carrier protein] → Water + trans-Oct-2-enoyl-[acyl-carrier protein] in the cytosol. 3-hydroxyacyl-[acyl-carrier-protein] dehydratase (n-C8:0) (EC 4.2.1.59), no gene assigned. MetaNetX MNXR68178.
- proton + Nicotinamide adenine dinucleotide - reduced + trans-Oct-2-enoyl-[acyl-carrier protein] → Nicotinamide adenine dinucleotide + Octanoyl-ACP (n-C8:0ACP) in the cytosol. enoyl-[acyl-carrier-protein] reductase (NADH) (n-C8:0) (EC 1.3.1.9), encoded by UGW_RS08895. MetaNetX MNXR68782.
- proton + Malonyl-[acyl-carrier protein] + Octanoyl-ACP (n-C8:0ACP) → 3-Oxodecanoyl-[acyl-carrier protein] + acyl carrier protein + Carbon dioxide in the cytosol. 3-oxoacyl-[acyl-carrier-protein] synthase (n-C10:0) (EC 2.3.1.41), encoded by UGW_RS08765 and UGW_RS08760. MetaNetX MNXR81380.
- 3-Oxodecanoyl-[acyl-carrier protein] + proton + Nicotinamide adenine dinucleotide phosphate - reduced ⇌ (R)-3-Hydroxydecanoyl-[acyl-carrier protein] + Nicotinamide adenine dinucleotide phosphate in the cytosol. 3-oxoacyl-[acyl-carrier-protein] reductase (n-C10:0) (EC 1.1.1.100), encoded by UGW_RS09975. MetaNetX MNXR68183.
- (R)-3-Hydroxydecanoyl-[acyl-carrier protein] → Water + trans-Dec-2-enoyl-[acyl-carrier protein] in the cytosol. 3-hydroxyacyl-[acyl-carrier-protein] dehydratase (n-C10:0) (EC 4.2.1.59), no gene assigned. MetaNetX MNXR68167.
- proton + Nicotinamide adenine dinucleotide - reduced + trans-Dec-2-enoyl-[acyl-carrier protein] → Decanoyl-ACP (n-C10:0ACP) + Nicotinamide adenine dinucleotide in the cytosol. enoyl-[acyl-carrier-protein] reductase (NADH) (n-C10:0) (EC 1.3.1.9), encoded by UGW_RS08895. MetaNetX MNXR68768.
- Decanoyl-ACP (n-C10:0ACP) + proton + Malonyl-[acyl-carrier protein] → 3-Oxododecanoyl-[acyl-carrier protein] + acyl carrier protein + Carbon dioxide in the cytosol. 3-oxoacyl-[acyl-carrier-protein] synthase (n-C12:0) (EC 2.3.1.41), encoded by UGW_RS08760 and UGW_RS08765. MetaNetX MNXR81381.
- 3-Oxododecanoyl-[acyl-carrier protein] + proton + Nicotinamide adenine dinucleotide phosphate - reduced ⇌ (R)-3-Hydroxydodecanoyl-[acyl-carrier protein] + Nicotinamide adenine dinucleotide phosphate in the cytosol. 3-oxoacyl-[acyl-carrier-protein] reductase (n-C12:0) (EC 1.1.1.100), encoded by UGW_RS09975. MetaNetX MNXR68184.
- (R)-3-Hydroxydodecanoyl-[acyl-carrier protein] → Water + trans-Dodec-2-enoyl-[acyl-carrier protein] in the cytosol. 3-hydroxyacyl-[acyl-carrier-protein] dehydratase (n-C12:0) (EC 4.2.1.59), no gene assigned. MetaNetX MNXR68168.
- proton + Nicotinamide adenine dinucleotide - reduced + trans-Dodec-2-enoyl-[acyl-carrier protein] → Dodecanoyl-ACP (n-C12:0ACP) + Nicotinamide adenine dinucleotide in the cytosol. enoyl-[acyl-carrier-protein] reductase (NADH) (n-C12:0) (EC 1.3.1.9), encoded by UGW_RS08895. MetaNetX MNXR68770.
- Dodecanoyl-ACP (n-C12:0ACP) + proton + Malonyl-[acyl-carrier protein] → 3-Oxotetradecanoyl-[acyl-carrier protein] + acyl carrier protein + Carbon dioxide in the cytosol. 3-oxoacyl-[acyl-carrier-protein] synthase (n-C14:0) (EC 2.3.1.41), encoded by UGW_RS08765 and UGW_RS08760. MetaNetX MNXR81382.
- 3-Oxotetradecanoyl-[acyl-carrier protein] + proton + Nicotinamide adenine dinucleotide phosphate - reduced ⇌ (R)-3-Hydroxytetradecanoyl-[acyl-carrier protein] + Nicotinamide adenine dinucleotide phosphate in the cytosol. 3-oxoacyl-[acyl-carrier-protein] reductase (n-C14:0) (EC 1.1.1.100), encoded by UGW_RS09975. MetaNetX MNXR68185.
- (R)-3-Hydroxytetradecanoyl-[acyl-carrier protein] → Water + trans-Tetradec-2-enoyl-[acyl-carrier protein] in the cytosol. 3-hydroxyacyl-[acyl-carrier-protein] dehydratase (n-C14:0) (EC 4.2.1.59), no gene assigned. MetaNetX MNXR68170.
- proton + Nicotinamide adenine dinucleotide - reduced + trans-Tetradec-2-enoyl-[acyl-carrier protein] → Myristoyl-ACP (n-C14:0ACP) + Nicotinamide adenine dinucleotide in the cytosol. enoyl-[acyl-carrier-protein] reductase (NADH) (n-C14:0) (EC 1.3.1.9), encoded by UGW_RS08895. MetaNetX MNXR68773.
- proton + Malonyl-[acyl-carrier protein] + Myristoyl-ACP (n-C14:0ACP) → 3-Oxohexadecanoyl-[acyl-carrier protein] + acyl carrier protein + Carbon dioxide in the cytosol. 3-oxoacyl-[acyl-carrier-protein] synthase (n-C16:0) (EC 2.3.1.41), encoded by UGW_RS08765 and UGW_RS08760. MetaNetX MNXR81383.
- 3-Oxohexadecanoyl-[acyl-carrier protein] + proton + Nicotinamide adenine dinucleotide phosphate - reduced ⇌ R-3-hydroxypalmitoyl-[acyl-carrier protein] + Nicotinamide adenine dinucleotide phosphate in the cytosol. 3-oxoacyl-[acyl-carrier-protein] reductase (n-C16:0) (EC 1.1.1.100), encoded by UGW_RS09975. MetaNetX MNXR68186.
- R-3-hydroxypalmitoyl-[acyl-carrier protein] → Water + trans-Hexadec-2-enoyl-[acyl-carrier protein] in the cytosol. 3-hydroxyacyl-[acyl-carrier-protein] dehydratase (n-C16:0) (EC 4.2.1.59), no gene assigned. MetaNetX MNXR68172.
- proton + Nicotinamide adenine dinucleotide - reduced + trans-Hexadec-2-enoyl-[acyl-carrier protein] → Nicotinamide adenine dinucleotide + Palmitoyl-ACP (n-C16:0ACP) in the cytosol. enoyl-[acyl-carrier-protein] reductase (NADH) (n-C16:0) (EC 1.3.1.9), encoded by UGW_RS08895. MetaNetX MNXR74372.
- proton + Malonyl-[acyl-carrier protein] + Palmitoyl-ACP (n-C16:0ACP) → 3-Oxooctadecanoyl-[acyl-carrier protein] + acyl carrier protein + Carbon dioxide in the cytosol. 3-oxoacyl-[acyl-carrier-protein] synthase (n-C18:0) (EC 2.3.1.41), encoded by UGW_RS08765 and UGW_RS08760. MetaNetX MNXR79893.
- 3-Oxooctadecanoyl-[acyl-carrier protein] + proton + Nicotinamide adenine dinucleotide phosphate - reduced ⇌ (R)-3-Hydroxyoctadecanoyl-[acyl-carrier protein] + Nicotinamide adenine dinucleotide phosphate in the cytosol. 3-oxoacyl-[acyl-carrier-protein] reductase (n-C18:0) (EC 1.1.1.100), encoded by UGW_RS09975. MetaNetX MNXR27735.
- (R)-3-Hydroxyoctadecanoyl-[acyl-carrier protein] → Water + trans-octadec-2-enoyl-[acyl-carrier protein] in the cytosol. 3-hydroxyacyl-[acyl-carrier-protein] dehydratase (n-C18:0) (EC 4.2.1.59), no gene assigned. MetaNetX MNXR27736.
- proton + Nicotinamide adenine dinucleotide - reduced + trans-octadec-2-enoyl-[acyl-carrier protein] → Nicotinamide adenine dinucleotide + Octadecanoyl-ACP (n-C18:0ACP) in the cytosol. enoyl-[acyl-carrier-protein] reductase (NADH) (n-C18:0) (EC 1.3.1.9), encoded by UGW_RS08895. MetaNetX MNXR27738.

Genes: UGW_RS09975, UGW_RS08765, UGW_RS08760, UGW_RS15340, UGW_RS04840, UGW_RS08895, UGW_RS05120, UGW_RS06855, UGW_RS05130, UGW_RS04860, UGW_RS15640